One subsystem of AGORA 1.03 Spirosoma linguale DSM 74, a genome-scale metabolic model of Spirosoma linguale DSM 74: 9 reactions and 11 genes.

reaction | equation | compartment | EC | gene rule | PMID
acyl-CoA dehydrogenase (hexanoyl-CoA) | proton + trans-Hex-2-enoyl-CoA + Nicotinamide adenine dinucleotide - reduced <-> Hexanoyl-CoA (n-C6:0CoA) + Nicotinamide adenine dinucleotide | cytosol | 1.3.1.44 | g.1845.peg.5980 or g.1845.peg.4625 or g.1845.peg.2174 | -
(R)-3-Hydroxybutanoate:NAD+ oxidoreductase | (R)-3-hydroxybutyrate + Nicotinamide adenine dinucleotide <-> acetoacetate + proton + Nicotinamide adenine dinucleotide - reduced | cytosol | 1.1.1.30 | g.1845.peg.3323 | -
glutaryl-CoA dehydrogenase | Flavin adenine dinucleotide oxidized + glutaryl-CoA(5-) + proton -> crotonoyl-CoA(4-) + carbon dioxide + Flavin adenine dinucleotide reduced | cytosol | - | g.1845.peg.779 | -
acyl-CoA dehydrogenase (butanoyl-CoA) | crotonoyl-CoA(4-) + proton + Nicotinamide adenine dinucleotide - reduced <-> Butanoyl-CoA + Nicotinamide adenine dinucleotide | cytosol | 1.3.1.44, 1.3.1.9, 1.3.99.2 | g.1845.peg.4625 or g.1845.peg.2174 or g.1845.peg.5980 | -
Hydroxymethylglutaryl-CoA lyase | Hydroxymethylglutaryl-CoA -> acetoacetate + Acetyl-CoA | cytosol | 4.1.3.4 | g.1845.peg.2462 | -
acetoacetyl-CoA reductase reversible | Acetoacetyl-CoA + proton + Nicotinamide adenine dinucleotide phosphate - reduced -> (S)-3-hydroxybutanoyl-CoA(4-) + Nicotinamide adenine dinucleotide phosphate | cytosol | - | (g.1845.peg.5741 or g.1845.peg.6842 or g.1845.peg.3686) or (g.1845.peg.5741 or g.1845.peg.3686 or g.1845.peg.6842) | -
(S)-3-Hydroxybutanoyl-coa[c] 3-epimerase | (S)-3-hydroxybutanoyl-CoA(4-) <-> (R)-3-hydroxybutanoyl-CoA(4-) | cytosol | - | g.1845.peg.5870 or g.1845.peg.5870 | -
succinate-semialdehyde dehydrogenase (NAD), reversible | Water + Nicotinamide adenine dinucleotide + Succinic semialdehyde <-> 2 proton + Nicotinamide adenine dinucleotide - reduced + Succinate | cytosol | - | g.1845.peg.3541 | -
succinate-semialdehyde dehydrogenase (NADP), reversible | Water + Nicotinamide adenine dinucleotide phosphate + Succinic semialdehyde <-> 2 proton + Nicotinamide adenine dinucleotide phosphate - reduced + Succinate | cytosol | - | g.1845.peg.3541 | -

Genes: g.1845.peg.5870, g.1845.peg.4625, g.1845.peg.2174, g.1845.peg.5980, g.1845.peg.3323, g.1845.peg.779, g.1845.peg.2462, g.1845.peg.5741, g.1845.peg.6842, g.1845.peg.3686, g.1845.peg.3541

Subsystem: Butanoate metabolism